Glyoxylate and dicarboxylate metabolism in Lacticaseibacillus pantheris DSM 15945 = JCM 12539 = NBRC 106106
Subsystem of Lactobacillus pantheris DSM 15945 = JCM 12539 = NBRC 106106 (Tjmoutinho/Lactobacillus), a genome-scale metabolic model of Lacticaseibacillus pantheris DSM 15945 = JCM 12539 = NBRC 106106. It holds 5 reactions and 4 genes.
The model file names no subsystems; reactions are grouped by the subsystem or pathway that their identifiers have in BiGG, VMH, KEGG or MetaCyc, so a group may be only a fragment of its pathway.

reaction | equation | compartment | EC | gene rule | PMID
(R)-Glycerate:NAD+ oxidoreductase | NAD + Glycerate ⇌ NADH + H+ + Tartronate semialdehyde | cytosol | 1.1.1.60 | 1423783_._4_._peg_._996 or 1423783_._4_._peg_._996 | -
(R)-Glycerate:NADP+ oxidoreductase | NADP + Glycerate ⇌ NADPH + H+ + Tartronate semialdehyde | cytosol | 1.1.1.60 | 1423783_._4_._peg_._996 or 1423783_._4_._peg_._996 | -
glycine synthase | NAD + Glycine + Tetrahydrofolate ⇌ NADH + CO2 + NH3 + 5-10-Methylenetetrahydrofolate | cytosol | 1.4.4.2, 1.8.1.4, 2.1.2.10 | 1423783_._4_._peg_._914 | -
Glycolate:oxygen 2-oxidoreductase | O2 + Glycolate → H2O2 + Glyoxalate | cytosol | 1.1.3.15 | 1423783_._4_._peg_._1517 | -
hydroxypyruvate carboxy-lyase (glycolaldehyde-forming) | H+ + Hydroxypyruvate ⇌ CO2 + Glycolaldehyde | cytosol | 4.1.1.40 | 1423783_._4_._peg_._1161 | -

Genes: 1423783_._4_._peg_._996, 1423783_._4_._peg_._914, 1423783_._4_._peg_._1517, 1423783_._4_._peg_._1161